Biosynthesis of cofactors - Sphingomonas glaciei
KEGG pathway sglc01240
Organism: Sphingomonas glaciei (Prokaryotes > Bacteria > Alphaproteobacteria > Sphingomonas)
Derived from the reference map by orthology, which does not show that the pathway is active here.
Class: Pathway map

[Pyrimidine ribonucleotide biosynthesis, UMP => UDP/UTP,CDP/CTP (module M00052, complete in this genome)]
Step 1: UMP <=> UDP. ATP + UMP <=> ADP + UDP (R00158, EC 2.7.4.22). Catalysed by uridylate kinase: pyrH (M1K48_02845).
Step 2: UDP <=> UTP. ATP + UDP <=> ADP + UTP (R00156, EC 2.7.4.6). Catalysed by nucleoside-diphosphate kinase: ndk (M1K48_04875).
Step 3: UTP => CTP. ATP + UTP + Ammonia <=> ADP + Orthophosphate + CTP (R00571, EC 6.3.4.2). Catalysed by CTP synthase: M1K48_01015. Alternatively: ATP + UTP + L-Glutamine + H2O <=> ADP + Orthophosphate + CTP + L-Glutamate (R00573, EC 6.3.4.2). Catalysed by CTP synthase: M1K48_01015.
Step 4: CTP <=> CDP. ATP + CDP <=> ADP + CTP (R00570, EC 2.7.4.6). Catalysed by nucleoside-diphosphate kinase: ndk.

[NAD biosynthesis, aspartate => quinolinate => NAD (module M00115, complete in this genome)]
Step 1: L-Aspartate => Iminoaspartate. L-Aspartate + Oxygen <=> Iminoaspartate + Hydrogen peroxide (R00481, EC 1.4.3.16). Catalysed by L-aspartate oxidase: nadB (M1K48_09955).
Step 2: Iminoaspartate => Quinolinate. Quinolinate + 2 H2O + Orthophosphate <=> Iminoaspartate + Glycerone phosphate (R04292, EC 2.5.1.72). Catalysed by quinolinate synthase: nadA (M1K48_13000).
Step 3: Quinolinate => Nicotinate D-ribonucleotide. Nicotinate D-ribonucleotide + Diphosphate + CO2 <=> Quinolinate + 5-Phospho-alpha-D-ribose 1-diphosphate (R03348, EC 2.4.2.19). Catalysed by nicotinate-nucleotide pyrophosphorylase (carboxylating): nadC (M1K48_06215).
Step 4: Nicotinate D-ribonucleotide => Deamino-NAD+. ATP + Nicotinate D-ribonucleotide <=> Diphosphate + Deamino-NAD+ (R03005, EC 2.7.7.18). Catalysed by nicotinate-nucleotide adenylyltransferase: M1K48_12060.
Step 5: Deamino-NAD+ => NAD+. ATP + Deamino-NAD+ + Ammonia <=> AMP + Diphosphate + NAD+ (R00189, EC 6.3.1.5). Catalysed by NAD+ synthase: M1K48_10250.

[Coenzyme A biosynthesis, pantothenate => CoA (module M00120, complete in this genome)]
Step 1: Pantothenate => D-4'-Phosphopantothenate. ATP + Pantothenate <=> ADP + D-4'-Phosphopantothenate (R03018, EC 2.7.1.33). Catalysed by type III pantothenate kinase: M1K48_05390.
Step 2: D-4'-Phosphopantothenate => (R)-4'-Phosphopantothenoyl-L-cysteine. CTP + D-4'-Phosphopantothenate + L-Cysteine <=> CMP + Diphosphate + (R)-4'-Phosphopantothenoyl-L-cysteine (R04231, EC 6.3.2.5). Catalysed by phosphopantothenoylcysteine decarboxylase / phosphopantothenate---cysteine ligase: M1K48_14265.
Step 3: (R)-4'-Phosphopantothenoyl-L-cysteine => Pantetheine 4'-phosphate. (R)-4'-Phosphopantothenoyl-L-cysteine <=> Pantetheine 4'-phosphate + CO2 (R03269, EC 4.1.1.36). Catalysed by phosphopantothenoylcysteine decarboxylase / phosphopantothenate---cysteine ligase: M1K48_14265.
Step 4: Pantetheine 4'-phosphate => Dephospho-CoA. ATP + Pantetheine 4'-phosphate <=> Diphosphate + Dephospho-CoA (R03035, EC 2.7.7.3). Catalysed by pantetheine-phosphate adenylyltransferase: coaD (M1K48_03985).
Step 5: Dephospho-CoA => CoA. ATP + Dephospho-CoA <=> ADP + CoA (R00130, EC 2.7.1.24). Catalysed by dephospho-CoA kinase: coaE (M1K48_10105).

[Adenine ribonucleotide biosynthesis, IMP => ADP,ATP (module M00049, complete in this genome)]
Step 1: IMP => N6-(1,2-Dicarboxyethyl)-AMP. GTP + IMP + L-Aspartate <=> GDP + Orthophosphate + N6-(1,2-Dicarboxyethyl)-AMP (R01135, EC 6.3.4.4). Catalysed by adenylosuccinate synthase: M1K48_12375.
Step 2: N6-(1,2-Dicarboxyethyl)-AMP => AMP. N6-(1,2-Dicarboxyethyl)-AMP <=> Fumarate + AMP (R01083, EC 4.3.2.2). Catalysed by adenylosuccinate lyase: purB (M1K48_03815).
Step 3: AMP => ADP. ATP + AMP <=> 2 ADP (R00127, EC 2.7.4.3). Catalysed by adenylate kinase: M1K48_13595.
Step 4: ADP => ATP. ATP + NDP <=> ADP + Nucleoside triphosphate (R00331, EC 2.7.4.6). Catalysed by nucleoside-diphosphate kinase: ndk.

[Lipoic acid biosynthesis, plants and bacteria, octanoyl-ACP => dihydrolipoyl-E2/H (module M00881, complete in this genome)]
Step 1: Octanoyl-[acp] => [Lipoyl-carrier protein E2]-N6-octanoyl-L-lysine. Octanoyl-[acp] + Lipoyl-carrier protein E2 <=> [Lipoyl-carrier protein E2]-N6-octanoyl-L-lysine + Acyl-carrier protein (R12427, EC 2.3.1.181). Catalysed by lipoyl(octanoyl) transferase: lipB (M1K48_06505).
Step 2: [Lipoyl-carrier protein E2]-N6-octanoyl-L-lysine => Enzyme N6-(dihydrolipoyl)lysine. [Lipoyl-carrier protein E2]-N6-octanoyl-L-lysine + [Fe-S] cluster scaffold protein carrying a [4Fe-4S]2+ cluster + 2 S-Adenosyl-L-methionine + 2 Reduced [2Fe-2S] ferredoxin + 8 H+ <=> Enzyme N6-(dihydrolipoyl)lysine + [Fe-S] cluster scaffold protein + 2 Hydrogen sulfide + 4 Fe2+ + 2 L-Methionine + 2 5'-Deoxyadenosine + 2 Oxidized [2Fe-2S] ferredoxin (R12423, EC 2.8.1.8). Catalysed by lipoyl synthase: lipA (M1K48_03325).
Step 3: From the substrate of step 1: Octanoyl-[acp] => [Glycine cleavage system H]-N6-octanoyl-L-lysine. Octanoyl-[acp] + Glycine cleavage system H <=> [Glycine cleavage system H]-N6-octanoyl-L-lysine + Acyl-carrier protein (R12428, EC 2.3.1.181). Catalysed by lipoyl(octanoyl) transferase: lipB.
Step 4: [Glycine cleavage system H]-N6-octanoyl-L-lysine => Dihydrolipoylprotein. [Glycine cleavage system H]-N6-octanoyl-L-lysine + [Fe-S] cluster scaffold protein carrying a [4Fe-4S]2+ cluster + 2 S-Adenosyl-L-methionine + 2 Reduced [2Fe-2S] ferredoxin + 8 H+ <=> Dihydrolipoylprotein + [Fe-S] cluster scaffold protein + 2 Hydrogen sulfide + 4 Fe2+ + 2 L-Methionine + 2 5'-Deoxyadenosine + 2 Oxidized [2Fe-2S] ferredoxin (R12424, EC 2.8.1.8). Catalysed by lipoyl synthase: lipA.

[Glutathione biosynthesis, glutamate => glutathione (module M00118, complete in this genome)]
Step 1: L-Glutamate => gamma-L-Glutamyl-L-cysteine. ATP + L-Glutamate + L-Cysteine <=> ADP + Orthophosphate + gamma-L-Glutamyl-L-cysteine (R00894, EC 6.3.2.2). Catalysed by glutamate---cysteine ligase: M1K48_11895.
Step 2: gamma-L-Glutamyl-L-cysteine => Glutathione. ATP + gamma-L-Glutamyl-L-cysteine + Glycine <=> ADP + Orthophosphate + Glutathione (R00497, EC 6.3.2.3). Catalysed by glutathione synthase: gshB (M1K48_05925).

[Riboflavin biosynthesis, plants and bacteria, GTP => riboflavin/FMN/FAD (module M00125, partly present)]
Step 1: GTP => 2,5-Diamino-6-(5-phospho-D-ribosylamino)pyrimidin-4(3H)-one. GTP + 4 H2O <=> Formate + 2,5-Diamino-6-(5-phospho-D-ribosylamino)pyrimidin-4(3H)-one + 2 Orthophosphate (R00425, EC 3.5.4.25). Catalysed by GTP cyclohydrolase II: ribA (M1K48_10200); 3,4-dihydroxy 2-butanone 4-phosphate synthase / GTP cyclohydrolase II: ribB (M1K48_10220).
Step 2: 2,5-Diamino-6-(5-phospho-D-ribosylamino)pyrimidin-4(3H)-one => 5-Amino-6-(5'-phosphoribosylamino)uracil. 2,5-Diamino-6-(5-phospho-D-ribosylamino)pyrimidin-4(3H)-one + H2O <=> 5-Amino-6-(5'-phosphoribosylamino)uracil + Ammonia (R03459, EC 3.5.4.26). Catalysed by diaminohydroxyphosphoribosylaminopyrimidine deaminase / 5-amino-6-(5-phosphoribosylamino)uracil reductase: ribD (M1K48_10230).
Step 3: 5-Amino-6-(5'-phosphoribosylamino)uracil => 5-Amino-6-(5'-phospho-D-ribitylamino)uracil. 5-Amino-6-(5'-phospho-D-ribitylamino)uracil + NADP+ <=> 5-Amino-6-(5'-phosphoribosylamino)uracil + NADPH + H+ (R03458, EC 1.1.1.193). Catalysed by diaminohydroxyphosphoribosylaminopyrimidine deaminase / 5-amino-6-(5-phosphoribosylamino)uracil reductase: ribD.
Step 4: 5-Amino-6-(5'-phospho-D-ribitylamino)uracil => 5-Amino-6-(1-D-ribitylamino)uracil. Reaction R07280. No gene is listed for this step.
Step 5: New starting compound: D-Ribulose 5-phosphate => L-3,4-Dihydroxybutan-2-one 4-phosphate. D-Ribulose 5-phosphate <=> L-3,4-Dihydroxybutan-2-one 4-phosphate + Formate (R07281, EC 4.1.99.12). Catalysed by 3,4-dihydroxy 2-butanone 4-phosphate synthase / GTP cyclohydrolase II: ribB.
Step 6: 5-Amino-6-(1-D-ribitylamino)uracil + L-3,4-Dihydroxybutan-2-one 4-phosphate => 6,7-Dimethyl-8-(D-ribityl)lumazine. 5-Amino-6-(1-D-ribitylamino)uracil + L-3,4-Dihydroxybutan-2-one 4-phosphate <=> 6,7-Dimethyl-8-(D-ribityl)lumazine + 2 H2O + Orthophosphate (R04457, EC 2.5.1.78). Catalysed by 6,7-dimethyl-8-ribityllumazine synthase: ribH (M1K48_10215).
Step 7: 6,7-Dimethyl-8-(D-ribityl)lumazine => Riboflavin. 2 6,7-Dimethyl-8-(D-ribityl)lumazine <=> Riboflavin + 5-Amino-6-(1-D-ribitylamino)uracil (R00066, EC 2.5.1.9). Catalysed by riboflavin synthase: M1K48_10225.
Step 8: Riboflavin => FMN. ATP + Riboflavin <=> ADP + FMN (R00549, EC 2.7.1.26). Catalysed by riboflavin kinase / FMN adenylyltransferase: M1K48_07600.
Step 9: FMN => FAD. ATP + FMN <=> Diphosphate + FAD (R00161, EC 2.7.7.2). Catalysed by riboflavin kinase / FMN adenylyltransferase: M1K48_07600.

[Pimeloyl-ACP biosynthesis, BioC-BioH pathway, malonyl-ACP => pimeloyl-ACP (module M00572, partly present)]
Step 1: Malonyl-[acyl-carrier protein] => Malonyl-[acp] methyl ester. Reaction R09543. No gene is listed for this step.
Step 2: Malonyl-[acp] methyl ester => 3-Ketoglutaryl-[acp] methyl ester. Malonyl-[acp] methyl ester + Malonyl-[acyl-carrier protein] <=> 3-Ketoglutaryl-[acp] methyl ester + CO2 + Acyl-carrier protein (R10115, EC 2.3.1.179). Catalysed by 3-oxoacyl-[acyl-carrier-protein] synthase II: fabF (M1K48_05855).
Step 3: 3-Ketoglutaryl-[acp] methyl ester => 3-Hydroxyglutaryl-[acp] methyl ester. 3-Ketoglutaryl-[acp] methyl ester + NADPH + H+ <=> 3-Hydroxyglutaryl-[acp] methyl ester + NADP+ (R10116, EC 1.1.1.100). Catalysed by 3-oxoacyl-[acyl-carrier protein] reductase: fabG (M1K48_03840).
Step 4: 3-Hydroxyglutaryl-[acp] methyl ester => Enoylglutaryl-[acp] methyl ester. 3-Hydroxyglutaryl-[acp] methyl ester <=> Enoylglutaryl-[acp] methyl ester + H2O (R10117, EC 4.2.1.59). Catalysed by 3-hydroxyacyl-[acyl-carrier-protein] dehydratase: fabZ (M1K48_02885).
Step 5: Enoylglutaryl-[acp] methyl ester => Glutaryl-[acp] methyl ester. Enoylglutaryl-[acp] methyl ester + NADPH + H+ <=> Glutaryl-[acp] methyl ester + NADP+ (R10118, EC 1.3.1.10). Catalysed by enoyl-[acyl-carrier protein] reductase I: fabI (M1K48_12355).
Step 6: Glutaryl-[acp] methyl ester => 3-Ketopimeloyl-[acp] methyl ester. Glutaryl-[acp] methyl ester + Malonyl-[acyl-carrier protein] <=> 3-Ketopimeloyl-[acp] methyl ester + CO2 + Acyl-carrier protein (R10119, EC 2.3.1.179). Catalysed by 3-oxoacyl-[acyl-carrier-protein] synthase II: fabF.
Step 7: 3-Ketopimeloyl-[acp] methyl ester => 3-Hydroxypimeloyl-[acp] methyl ester. 3-Ketopimeloyl-[acp] methyl ester + NADPH + H+ <=> 3-Hydroxypimeloyl-[acp] methyl ester + NADP+ (R10120, EC 1.1.1.100). Catalysed by 3-oxoacyl-[acyl-carrier protein] reductase: fabG.
Step 8: 3-Hydroxypimeloyl-[acp] methyl ester => Enoylpimeloyl-[acp] methyl ester. 3-Hydroxypimeloyl-[acp] methyl ester <=> Enoylpimeloyl-[acp] methyl ester + H2O (R10121, EC 4.2.1.59). Catalysed by 3-hydroxyacyl-[acyl-carrier-protein] dehydratase: fabZ.
Step 9: Enoylpimeloyl-[acp] methyl ester => Pimeloyl-[acyl-carrier protein] methyl ester. Enoylpimeloyl-[acp] methyl ester + NADPH + H+ <=> Pimeloyl-[acyl-carrier protein] methyl ester + NADP+ (R10122, EC 1.3.1.10). Catalysed by enoyl-[acyl-carrier protein] reductase I: fabI.
Step 10: Pimeloyl-[acyl-carrier protein] methyl ester => Pimeloyl-[acyl-carrier protein]. Reaction R09725. No gene is listed for this step.

[Heme biosynthesis, plants and bacteria, glutamate => heme (module M00121, partly present)]
Step 1: L-Glutamate => L-Glutamyl-tRNA(Glu). tRNA(Glu) + L-Glutamate + ATP <=> L-Glutamyl-tRNA(Glu) + Diphosphate + AMP (R05578, EC 6.1.1.17). Catalysed by glutamyl-tRNA synthetase: gltX (M1K48_05350), gltX (M1K48_10245).
Step 2: L-Glutamyl-tRNA(Glu) => (S)-4-Amino-5-oxopentanoate. Reaction R04109. No gene is listed for this step.
Step 3: (S)-4-Amino-5-oxopentanoate => 5-Aminolevulinate. Reaction R02272. No gene is listed for this step.
Step 4: 5-Aminolevulinate => Porphobilinogen. 2 5-Aminolevulinate <=> Porphobilinogen + 2 H2O (R00036, EC 4.2.1.24). Catalysed by porphobilinogen synthase: hemB (M1K48_00865).
Step 5: Porphobilinogen => Hydroxymethylbilane. 4 Porphobilinogen + H2O <=> Hydroxymethylbilane + 4 Ammonia (R00084, EC 2.5.1.61). Catalysed by hydroxymethylbilane synthase: hemC (M1K48_09890).
Step 6: Hydroxymethylbilane => Uroporphyrinogen III. Reaction R03165. No gene is listed for this step.
Step 7: Uroporphyrinogen III => Coproporphyrinogen III. Uroporphyrinogen III <=> Coproporphyrinogen III + 4 CO2 (R03197, EC 4.1.1.37). Catalysed by uroporphyrinogen decarboxylase: hemE (M1K48_10120).
Step 8: Coproporphyrinogen III => Protoporphyrinogen IX. Coproporphyrinogen III + Oxygen <=> Protoporphyrinogen IX + 2 CO2 + 2 H2O (R03220, EC 1.3.3.3). Catalysed by coproporphyrinogen III oxidase: hemF (M1K48_06495).
Step 9: Protoporphyrinogen IX => Protoporphyrin. Protoporphyrinogen IX + 3 Acceptor <=> Protoporphyrin + 3 Reduced acceptor (R12605, EC 1.3.99.-). Catalysed by protoporphyrinogen IX oxidase: M1K48_10125.
Step 10: Protoporphyrin => Heme. Protoporphyrin + Fe2+ <=> Heme + 2 H+ (R00310, EC 4.98.1.1). Catalysed by protoporphyrin/coproporphyrin ferrochelatase: hemH (M1K48_11080).

[De novo pyrimidine biosynthesis, glutamine (+ PRPP) => UMP (module M00051, partly present)]
Step 1: L-Glutamine => Carbamoyl phosphate. 2 ATP + L-Glutamine + HCO3- + H2O <=> 2 ADP + Orthophosphate + L-Glutamate + Carbamoyl phosphate (R00575, EC 6.3.5.5). Catalysed by carbamoyl-phosphate synthase large subunit: carB (M1K48_04185); carbamoyl-phosphate synthase small subunit: carA (M1K48_04195).
Step 2: Carbamoyl phosphate => N-Carbamoyl-L-aspartate. Carbamoyl phosphate + L-Aspartate <=> Orthophosphate + N-Carbamoyl-L-aspartate (R01397, EC 2.1.3.2). Catalysed by aspartate carbamoyltransferase catalytic subunit: M1K48_04275.
Step 3: N-Carbamoyl-L-aspartate => (S)-Dihydroorotate. (S)-Dihydroorotate + H2O <=> N-Carbamoyl-L-aspartate (R01993, EC 3.5.2.3). Catalysed by dihydroorotase: pyrC (M1K48_08765).
Step 4: (S)-Dihydroorotate => Orotate. (S)-Dihydroorotate + Quinone <=> Orotate + Hydroquinone (R01868, EC 1.3.5.2). Catalysed by dihydroorotate dehydrogenase: M1K48_10530.
Step 5: Orotate + 5-Phospho-alpha-D-ribose 1-diphosphate => Orotidine 5'-phosphate. Orotidine 5'-phosphate + Diphosphate <=> Orotate + 5-Phospho-alpha-D-ribose 1-diphosphate (R01870, EC 2.4.2.10). Catalysed by orotate phosphoribosyltransferase: pyrE (M1K48_09080).
Step 6: Orotidine 5'-phosphate => UMP. Orotidine 5'-phosphate <=> UMP + CO2 (R00965, EC 4.1.1.23). Catalysed by orotidine-5'-phosphate decarboxylase: pyrF (M1K48_06400).

[Ubiquinone biosynthesis, prokaryotes, chorismate (+ polyprenyl-PP) => ubiquinol (module M00117, partly present)]
Step 1: Chorismate <=> 4-Hydroxybenzoate. Reaction R01302. No gene is listed for this step.
Step 2: 4-Hydroxybenzoate + all-trans-Polyprenyl diphosphate => 4-Hydroxy-3-polyprenylbenzoate. all-trans-Polyprenyl diphosphate + 4-Hydroxybenzoate <=> 4-Hydroxy-3-polyprenylbenzoate + Diphosphate (R05000, EC 2.5.1.39). Catalysed by 4-hydroxybenzoate polyprenyltransferase: ubiA (M1K48_12455).
Step 3: 4-Hydroxy-3-polyprenylbenzoate => 2-Polyprenylphenol. Reaction R04985. No gene is listed for this step.
Step 4: 2-Polyprenylphenol => 2-Polyprenyl-6-hydroxyphenol. Reaction R08768. No gene is listed for this step.
Step 5: 2-Polyprenyl-6-hydroxyphenol => 2-Polyprenyl-6-methoxyphenol. 2-Polyprenyl-6-hydroxyphenol + S-Adenosyl-L-methionine <=> 2-Polyprenyl-6-methoxyphenol + S-Adenosyl-L-homocysteine (R08769, EC 2.1.1.222). Catalysed by 2-polyprenyl-6-hydroxyphenyl methylase / 3-demethylubiquinone-9 3-methyltransferase: ubiG (M1K48_11985).
Step 6: 2-Polyprenyl-6-methoxyphenol => 2-Methoxy-6-all-trans-polyprenyl-1,4-benzoquinol. 2-Polyprenyl-6-methoxyphenol + Oxygen <=> 2-Methoxy-6-all-trans-polyprenyl-1,4-benzoquinol + H2O (R12658, EC 1.14.13.-). Catalysed by 2-octaprenyl-6-methoxyphenol hydroxylase: M1K48_09860.
Step 7: 2-Methoxy-6-all-trans-polyprenyl-1,4-benzoquinol => 5-Methoxy-2-methyl-3-(all-trans-polyprenyl)benzene-1,4-diol. S-Adenosyl-L-methionine + 2-Methoxy-6-all-trans-polyprenyl-1,4-benzoquinol <=> S-Adenosyl-L-homocysteine + 5-Methoxy-2-methyl-3-(all-trans-polyprenyl)benzene-1,4-diol (R09737, EC 2.1.1.201). Catalysed by demethylmenaquinone methyltransferase / 2-methoxy-6-polyprenyl-1,4-benzoquinol methylase: M1K48_14290.
Step 8: 5-Methoxy-2-methyl-3-(all-trans-polyprenyl)benzene-1,4-diol => 3-Demethylubiquinol. 5-Methoxy-2-methyl-3-(all-trans-polyprenyl)benzene-1,4-diol + Reduced acceptor + Oxygen <=> 3-Demethylubiquinol + Acceptor + H2O (R12067, EC 1.14.99.60). Catalysed by 3-demethoxyubiquinol 3-hydroxylase: M1K48_12090.
Step 9: 3-Demethylubiquinol => Ubiquinol. S-Adenosyl-L-methionine + 3-Demethylubiquinol <=> S-Adenosyl-L-homocysteine + Ubiquinol (R12657, EC 2.1.1.64). Catalysed by 2-polyprenyl-6-hydroxyphenyl methylase / 3-demethylubiquinone-9 3-methyltransferase: ubiG.

[Thiamine biosynthesis, prokaryotes, AIR (+ DXP/tyrosine) => TMP/TPP (module M00127, partly present)]
Step 1: Sulfur-carrier protein => Adenylyl-[sulfur-carrier protein]. Reaction R07459. No gene is listed for this step.
Step 2: Adenylyl-[sulfur-carrier protein] => Thiocarboxy-[sulfur-carrier protein]. Reaction R07461. No gene is listed for this step.
Step 3: New starting compound: L-Tyrosine => Iminoglycine. Reaction R10246. No gene is listed for this step.
Step 4: 1-Deoxy-D-xylulose 5-phosphate + Iminoglycine + Thiocarboxy-[sulfur-carrier protein] => 2-[(2R,5Z)-2-Carboxy-4-methylthiazol-5(2H)-ylidene]ethyl phosphate. 1-Deoxy-D-xylulose 5-phosphate + Iminoglycine + Thiocarboxy-[sulfur-carrier protein] <=> 2-[(2R,5Z)-2-Carboxy-4-methylthiazol-5(2H)-ylidene]ethyl phosphate + Sulfur-carrier protein + 2 H2O (R10247, EC 2.8.1.10). Catalysed by thiazole synthase: M1K48_13350.
Step 5: 2-[(2R,5Z)-2-Carboxy-4-methylthiazol-5(2H)-ylidene]ethyl phosphate => 2-(2-Carboxy-4-methylthiazol-5-yl)ethyl phosphate. Reaction R09977. No gene is listed for this step.
Step 6: New starting compound: Aminoimidazole ribotide => 4-Amino-2-methyl-5-(phosphooxymethyl)pyrimidine. Aminoimidazole ribotide + S-Adenosyl-L-methionine <=> 4-Amino-2-methyl-5-(phosphooxymethyl)pyrimidine + 5'-Deoxyadenosine + L-Methionine + Formate + CO (R03472, EC 4.1.99.17). Catalysed by phosphomethylpyrimidine synthase: thiC (M1K48_10445).
Step 7: 4-Amino-2-methyl-5-(phosphooxymethyl)pyrimidine => 4-Amino-5-hydroxymethyl-2-methylpyrimidine diphosphate. ATP + 4-Amino-2-methyl-5-(phosphooxymethyl)pyrimidine <=> ADP + 4-Amino-5-hydroxymethyl-2-methylpyrimidine diphosphate (R04509, EC 2.7.4.7). Catalysed by hydroxymethylpyrimidine/phosphomethylpyrimidine kinase: thiD (M1K48_04350).
Step 8: 4-Amino-5-hydroxymethyl-2-methylpyrimidine diphosphate + 2-(2-Carboxy-4-methylthiazol-5-yl)ethyl phosphate => Thiamin monophosphate. 4-Amino-5-hydroxymethyl-2-methylpyrimidine diphosphate + 2-(2-Carboxy-4-methylthiazol-5-yl)ethyl phosphate <=> Thiamin monophosphate + Diphosphate + CO2 (R10712, EC 2.5.1.3). Catalysed by thiamine-phosphate pyrophosphorylase: thiE (M1K48_05505).
Step 9: Thiamin monophosphate => Thiamin diphosphate. ATP + Thiamin monophosphate <=> ADP + Thiamin diphosphate (R00617, EC 2.7.4.16). Catalysed by thiamine-monophosphate kinase: thiL (M1K48_10920).

[Pyridoxal phosphate biosynthesis, erythrose-4P => pyridoxal-P (module M00124, partly present)]
Step 1: D-Erythrose 4-phosphate <=> 4-Phospho-D-erythronate. Reaction R01825. No gene is listed for this step.
Step 2: 4-Phospho-D-erythronate <=> 2-Oxo-3-hydroxy-4-phosphobutanoate. Reaction R04210. No gene is listed for this step.
Step 3: 2-Oxo-3-hydroxy-4-phosphobutanoate <=> O-Phospho-4-hydroxy-L-threonine. O-Phospho-4-hydroxy-L-threonine + 2-Oxoglutarate <=> 2-Oxo-3-hydroxy-4-phosphobutanoate + L-Glutamate (R05085, EC 2.6.1.52). Catalysed by phosphoserine aminotransferase: M1K48_12395.
Step 4: O-Phospho-4-hydroxy-L-threonine => 2-Amino-3-oxo-4-phosphonooxybutyrate. O-Phospho-4-hydroxy-L-threonine + NAD+ <=> 2-Amino-3-oxo-4-phosphonooxybutyrate + NADH + H+ (R05681, EC 1.1.1.262). Catalysed by 4-hydroxythreonine-4-phosphate dehydrogenase: pdxA (M1K48_04900).
Step 5: 2-Amino-3-oxo-4-phosphonooxybutyrate => 3-Amino-2-oxopropyl phosphate. 2-Amino-3-oxo-4-phosphonooxybutyrate <=> 3-Amino-2-oxopropyl phosphate + CO2 (R07406, EC 1.1.1.262). Catalysed by 4-hydroxythreonine-4-phosphate dehydrogenase: pdxA.
Step 6: 3-Amino-2-oxopropyl phosphate => Pyridoxine phosphate. 3-Amino-2-oxopropyl phosphate + 1-Deoxy-D-xylulose 5-phosphate <=> Pyridoxine phosphate + Orthophosphate + 2 H2O (R05838, EC 2.6.99.2). Catalysed by pyridoxine 5-phosphate synthase: M1K48_09085.
Step 7: Pyridoxine phosphate => Pyridoxal phosphate. Pyridoxine phosphate + Oxygen <=> Hydrogen peroxide + Pyridoxal phosphate (R00278, EC 1.4.3.5). Catalysed by pyridoxamine 5'-phosphate oxidase: pdxH (M1K48_12340).

[Pantothenate biosynthesis, valine/L-aspartate => pantothenate (module M00119, partly present)]
Step 1: L-Valine <=> 3-Methyl-2-oxobutanoic acid. L-Valine + 2-Oxoglutarate <=> 3-Methyl-2-oxobutanoic acid + L-Glutamate (R01214, EC 2.6.1.42). Catalysed by branched-chain amino acid aminotransferase: M1K48_03490.
Step 2: 3-Methyl-2-oxobutanoic acid => 2-Dehydropantoate. 5,10-Methylenetetrahydrofolate + 3-Methyl-2-oxobutanoic acid + H2O <=> Tetrahydrofolate + 2-Dehydropantoate (R01226, EC 2.1.2.11). Catalysed by 3-methyl-2-oxobutanoate hydroxymethyltransferase: panB (M1K48_07430).
Step 3: 2-Dehydropantoate => (R)-Pantoate. (R)-Pantoate + NADP+ <=> 2-Dehydropantoate + NADPH + H+ (R02472, EC 1.1.1.169). Catalysed by 2-dehydropantoate 2-reductase: M1K48_08915.
Step 4: New starting compound: L-Aspartate => beta-Alanine. Reaction R00489. No gene is listed for this step.
Step 5: (R)-Pantoate + beta-Alanine => Pantothenate. ATP + (R)-Pantoate + beta-Alanine <=> AMP + Diphosphate + Pantothenate (R02473, EC 6.3.2.1). Catalysed by pantoate--beta-alanine ligase: panC (M1K48_08575).

[C1-unit interconversion, prokaryotes (module M00140, partly present)]
Step 1: Tetrahydrofolate => 5,10-Methylenetetrahydrofolate. 5,10-Methylenetetrahydrofolate + Glycine + H2O <=> Tetrahydrofolate + L-Serine (R00945, EC 2.1.2.1). Catalysed by glycine hydroxymethyltransferase: M1K48_14210.
Step 2: 5,10-Methylenetetrahydrofolate <=> 5,10-Methenyltetrahydrofolate. 5,10-Methylenetetrahydrofolate + NADP+ <=> 5,10-Methenyltetrahydrofolate + NADPH (R01220, EC 1.5.1.5). Catalysed by methylenetetrahydrofolate dehydrogenase (NADP+) / methenyltetrahydrofolate cyclohydrolase: folD (M1K48_11405).
Step 3: 5,10-Methenyltetrahydrofolate <=> 10-Formyltetrahydrofolate. 5,10-Methenyltetrahydrofolate + H2O <=> 10-Formyltetrahydrofolate + H+ (R01655, EC 3.5.4.9). Catalysed by methylenetetrahydrofolate dehydrogenase (NADP+) / methenyltetrahydrofolate cyclohydrolase: folD.
Step 4: 10-Formyltetrahydrofolate => Tetrahydrofolate. Reaction R00943. No gene is listed for this step.

[Further reactions]
* 1,4-Dihydroxy-2-naphthoyl-CoA => 1,4-Dihydroxy-2-naphthoate. 1,4-Dihydroxy-2-naphthoyl-CoA + H2O <=> 1,4-Dihydroxy-2-naphthoate + CoA (R07262, EC 3.1.2.28). Catalysed by 1,4-dihydroxy-2-naphthoyl-CoA hydrolase: M1K48_08840.
* Hydrogenobyrinate a,c diamide => Cob(II)yrinate a,c diamide. Hydrogenobyrinate a,c diamide + Cobalt ion + ATP + H2O <=> Cob(II)yrinate a,c diamide + Orthophosphate + ADP + H+ (R05227, EC 6.6.1.2). Catalysed by cobaltochelatase CobS: cobS (M1K48_10835); cobaltochelatase CobT: cobT (M1K48_10830).
* Demethylmenaquinol => Menaquinol. Demethylmenaquinol + S-Adenosyl-L-methionine <=> Menaquinol + S-Adenosyl-L-homocysteine (R09736, EC 2.1.1.163). Catalysed by demethylmenaquinone methyltransferase / 2-methoxy-6-polyprenyl-1,4-benzoquinol methylase: M1K48_14290.
* Cob(II)yrinate a,c diamide => Adenosyl cobyrinate a,c diamide. 2 ATP + 2 Cob(II)yrinate a,c diamide + [Reduced NADPH---hemoprotein reductase] <=> 2 Triphosphate + 2 Adenosyl cobyrinate a,c diamide + [Oxidized NADPH---hemoprotein reductase] (R12184, EC 2.5.1.17). Catalysed by cob(I)alamin adenosyltransferase: M1K48_11430.
* Coproporphyrin III => Fe-coproporphyrin III. Fe-coproporphyrin III + 2 H+ <=> Coproporphyrin III + Fe2+ (R11329, EC 4.99.1.9). Catalysed by protoporphyrin/coproporphyrin ferrochelatase: hemH.
* L-Tryptophan => L-Formylkynurenine. L-Tryptophan + Oxygen <=> L-Formylkynurenine (R00678, EC 1.13.11.11). Catalysed by tryptophan 2,3-dioxygenase: M1K48_09800.
* Glycine => 5-Aminolevulinate. Succinyl-CoA + Glycine <=> 5-Aminolevulinate + CoA + CO2 (R00830, EC 2.3.1.37). Catalysed by 5-aminolevulinate synthase: hemA (M1K48_13760), hemA (M1K48_14225).
* 6-(Hydroxymethyl)-7,8-dihydropterin => Dihydropteroate. 6-(Hydroxymethyl)-7,8-dihydropterin + 4-Aminobenzoate <=> Dihydropteroate + H2O (R03066, EC 2.5.1.15). Catalysed by dihydropteroate synthase: folP (M1K48_02975).
* 6-Hydroxymethyl-7,8-dihydropterin diphosphate => Dihydropteroate. 6-Hydroxymethyl-7,8-dihydropterin diphosphate + 4-Aminobenzoate <=> Diphosphate + Dihydropteroate (R03067, EC 2.5.1.15). Catalysed by dihydropteroate synthase: folP.
* Dihydropteroate => Dihydrofolate. ATP + Dihydropteroate + L-Glutamate <=> ADP + Orthophosphate + Dihydrofolate (R02237, EC 6.3.2.12, 6.3.2.17). Catalysed by dihydrofolate synthase / folylpolyglutamate synthase: M1K48_06410.
* Dihydrofolate <=> Tetrahydrofolate. Tetrahydrofolate + NAD+ <=> Dihydrofolate + NADH + H+ (R00936, EC 1.5.1.3). Catalysed by dihydrofolate reductase: M1K48_13605.
* Dihydrofolate <=> Tetrahydrofolate. Tetrahydrofolate + NADP+ <=> Dihydrofolate + NADPH + H+ (R00939, EC 1.5.1.3). Catalysed by dihydrofolate reductase: M1K48_13605.
* D-Glucose 1-phosphate => UDP-glucose. UTP + D-Glucose 1-phosphate <=> Diphosphate + UDP-glucose (R00289, EC 2.7.7.9). Catalysed by UTP--glucose-1-phosphate uridylyltransferase: galU (M1K48_11455).
* UDP-glucose => UDP-glucuronate. UDP-glucose + H2O + 2 NAD+ <=> UDP-glucuronate + 2 NADH + 2 H+ (R00286, EC 1.1.1.22). Catalysed by UDPglucose 6-dehydrogenase: M1K48_01905.
* Dethiobiotin => Biotin. Dethiobiotin + Sulfur donor + 2 S-Adenosyl-L-methionine + 2 e- + 2 H+ <=> Biotin + 2 L-Methionine + 2 5'-Deoxyadenosine (R01078, EC 2.8.1.6). Catalysed by biotin synthase: bioB (M1K48_06145).
* Chorismate => 4-Amino-4-deoxychorismate. Chorismate + L-Glutamine <=> 4-Amino-4-deoxychorismate + L-Glutamate (R01716, EC 2.6.1.85). Catalysed by para-aminobenzoate synthetase / 4-amino-4-deoxychorismate lyase: pabB (M1K48_08635).
* 4-Amino-4-deoxychorismate => 4-Aminobenzoate. 4-Amino-4-deoxychorismate <=> 4-Aminobenzoate + Pyruvate (R05553, EC 4.1.3.38). Catalysed by para-aminobenzoate synthetase / 4-amino-4-deoxychorismate lyase: pabB.
* Heme => Heme O. Heme + H2O + trans,trans-Farnesyl diphosphate <=> Heme O + Diphosphate (R07411, EC 2.5.1.141). Catalysed by heme o synthase: M1K48_09045.
* Heme O => Heme A. Heme O + H2O + 2 Acceptor <=> Heme A + 2 Reduced acceptor (R07412, EC 1.17.99.9). Catalysed by heme a synthase: M1K48_03555.
* GTP => 7,8-Dihydroneopterin 3'-triphosphate. GTP + H2O <=> 7,8-Dihydroneopterin 3'-triphosphate + Formate (R00424, EC 3.5.4.16). Catalysed by GTP cyclohydrolase IA: folE (M1K48_03855).
* 4-Methyl-5-(2-phosphooxyethyl)thiazole + 4-Amino-5-hydroxymethyl-2-methylpyrimidine diphosphate => Thiamin monophosphate. 4-Amino-5-hydroxymethyl-2-methylpyrimidine diphosphate + 4-Methyl-5-(2-phosphooxyethyl)thiazole <=> Diphosphate + Thiamin monophosphate (R03223, EC 2.5.1.3). Catalysed by thiamine-phosphate pyrophosphorylase: thiE.
* NAD+ => NADP+. ATP + NAD+ <=> ADP + NADP+ (R00104, EC 2.7.1.23). Catalysed by NAD+ kinase: M1K48_02435.
* Dihydrofolate <=> Folate. Dihydrofolate + NAD+ <=> Folate + NADH + H+ (R02235, EC 1.5.1.3). Catalysed by dihydrofolate reductase: M1K48_13605.
* Folate => Tetrahydrofolate. Tetrahydrofolate + 2 NAD+ <=> Folate + 2 NADH + 2 H+ (R00937, EC 1.5.1.3). Catalysed by dihydrofolate reductase: M1K48_13605.
* Tetrahydrofolate <=> THF-L-glutamate. ATP + Tetrahydrofolate + L-Glutamate <=> ADP + Orthophosphate + THF-L-glutamate (R00942, EC 6.3.2.17). Catalysed by dihydrofolate synthase / folylpolyglutamate synthase: M1K48_06410.
* Folate => Tetrahydrofolate. Tetrahydrofolate + 2 NADP+ <=> Folate + 2 NADPH + 2 H+ (R00940, EC 1.5.1.3). Catalysed by dihydrofolate reductase: M1K48_13605.
* Dihydrofolate <=> Folate. Dihydrofolate + NADP+ <=> Folate + NADPH + H+ (R02236, EC 1.5.1.3). Catalysed by dihydrofolate reductase: M1K48_13605.
* UDP-glucuronate <=> UDP-D-galacturonate (R01385, EC 5.1.3.6). Catalysed by UDP-glucuronate 4-epimerase: M1K48_01900.
* 4-Amino-5-hydroxymethyl-2-methylpyrimidine => 4-Amino-2-methyl-5-(phosphooxymethyl)pyrimidine. ATP + 4-Amino-5-hydroxymethyl-2-methylpyrimidine <=> ADP + 4-Amino-2-methyl-5-(phosphooxymethyl)pyrimidine (R03471, EC 2.7.1.49). Catalysed by hydroxymethylpyrimidine/phosphomethylpyrimidine kinase: thiD.
* Enzyme N6-(dihydrolipoyl)lysine <=> Enzyme N6-(lipoyl)lysine. Enzyme N6-(dihydrolipoyl)lysine + NAD+ <=> Enzyme N6-(lipoyl)lysine + NADH + H+ (R07618, EC 1.8.1.4). Catalysed by dihydrolipoyl dehydrogenase: lpdA (M1K48_12915), lpdA (M1K48_13435).
* L-Methionine => S-Adenosyl-L-methionine. Orthophosphate + Diphosphate + S-Adenosyl-L-methionine <=> ATP + L-Methionine + H2O (R00177, EC 2.5.1.6). Catalysed by S-adenosylmethionine synthetase: metK (M1K48_00680).
* Cob(I)alamin => Cobamide coenzyme. ATP + Cob(I)alamin <=> Triphosphate + Cobamide coenzyme (R01492, EC 2.5.1.17). Catalysed by cob(I)alamin adenosyltransferase: M1K48_11430.
* 3-(4-Hydroxyphenyl)pyruvate => Homogentisate. 3-(4-Hydroxyphenyl)pyruvate + Oxygen <=> Homogentisate + CO2 (R02521, EC 1.13.11.27). Catalysed by 4-hydroxyphenylpyruvate dioxygenase: hppD (M1K48_08865).
* L-Cysteine => [Enzyme]-S-sulfanylcysteine. [Enzyme]-cysteine + L-Cysteine <=> [Enzyme]-S-sulfanylcysteine + L-Alanine (R07460, EC 2.8.1.7). Catalysed by cysteine desulfurase: M1K48_02595, M1K48_02600.
* 7,8-Dihydrobiopterin => Tetrahydrobiopterin. Tetrahydrobiopterin + NADP+ <=> 7,8-Dihydrobiopterin + NADPH + H+ (R11765, EC 1.5.1.3). Catalysed by dihydrofolate reductase: M1K48_13605.
* THF-polyglutamate <=> THF-polyglutamate. ATP + THF-polyglutamate(n) + L-Glutamate <=> ADP + Orthophosphate + THF-polyglutamate(n+1) (R04241, EC 6.3.2.17). Catalysed by dihydrofolate synthase / folylpolyglutamate synthase: M1K48_06410.

[Modules complete in this genome]
* Adenine ribonucleotide biosynthesis, IMP => ADP,ATP (M00049)
* Pyrimidine ribonucleotide biosynthesis, UMP => UDP/UTP,CDP/CTP (M00052)
* NAD biosynthesis, aspartate => quinolinate => NAD (M00115)
* Glutathione biosynthesis, glutamate => glutathione (M00118)
* Coenzyme A biosynthesis, pantothenate => CoA (M00120)
* Lipoic acid biosynthesis, plants and bacteria, octanoyl-ACP => dihydrolipoyl-E2/H (M00881)
